2775506928_genes (wtscott31/megasphaera-mjr8396c-gem): pyrimidine ribonucleosides salvage III
Organism: Megasphaera sp. MJR8396C
3 reactions and 1 gene.

reaction | equation | compartment | EC | gene rule | PMID
Uridine ribohydrolase | H2O + Uridine <=> Uracil + D-Ribose | cytosol | 3.2.2.3 | 2776383033 | -
Uridine ribohydrolase | H2O + Uridine <=> Uracil + beta-D-Ribofuranose | cytosol | 3.2.2.3 | 2776383033 | -
Cytidine ribohydrolase | H2O + Cytidine <=> D-Ribose + Cytosine | cytosol | 3.2.2.3 | 2776383033 | -